Peptidoglycan biosynthesis in Streptococcus pneumoniae (strain JJA)
Subsystem of Path2Models BMID000000140456, a genome-scale metabolic model of Streptococcus pneumoniae (strain JJA). It holds 17 reactions and 26 genes.
The model assigns no subsystems; reactions are grouped by the KEGG pathway of their KEGG reaction, so a group may be only a fragment of its pathway. Arrows are two-way because the pipeline did not curate directions.

- H(+) + UDP-N-acetylmuramoyl-L-alanyl-D-glutamyl-6-carboxy-L-lysyl-D-alanyl-D-alanine + ADP + phosphate <-> UDP-N-acetylmuramoyl-L-alanyl-D-gamma-glutamyl-meso-2,6-diaminoheptanedioate(4-) + ATP + D-alanyl-D-alanine in the intracellular. UDP-N-acetylmuramoyl-L-alanyl-D-glutamyl-meso-2,6-diaminoheptanedioate:D-alanyl-D-alanine ligase(ADP-forming) (EC 6.3.2.10, 6.3.2.15), encoded by SPJ_1565 or MetaCyc_GI12_1535_MONOMER.
- H(+) + D-alanyl-D-alanine + ADP + phosphate <-> 2 D-alanine zwitterion + ATP in the intracellular. D-alanine:D-alanine ligase (ADP-forming) (EC 6.3.2.4), encoded by SPJ_1566 or MetaCyc_GI12_1536_MONOMER.
- H(+) + ADP + UDP-N-acetyl-alpha-D-muramoyl-L-alanyl-gamma-D-glutamyl-L-lysyl-D-alanyl-D-alanine + phosphate <-> ATP + D-alanyl-D-alanine + UDP-N-acetylmuramoyl-L-alanyl-D-gamma-glutamyl-L-lysine(3-) in the intracellular. UDP-N-acetylmuramoyl-L-alanyl-D-glutamyl-L-lysine:alanyl-D-alanine ligase (ADP-forming) (EC 6.3.2.10), encoded by SPJ_1565.
- H(+) + ADP + UDP-N-acetylmuramoyl-L-alanyl-D-gamma-glutamyl-L-lysine(3-) + phosphate <-> ATP + L-lysinium(1+) + UDP-N-acetylmuramoyl-L-alanyl-D-glutamate(4-) in the intracellular. UDP-N-acetylmuramoyl-L-alanyl-D-glutamate:L-lysine gamma-ligase (ADP-forming) (EC 6.3.2.7), encoded by SPJ_1434 or MetaCyc_GI12_1404_MONOMER.
- H(+) + UDP-N-acetylmuramoyl-L-alanyl-D-gamma-glutamyl-meso-2,6-diaminoheptanedioate(4-) + ADP + phosphate <-> ATP + meso-2,6-diaminopimelic acid dizwitterion + UDP-N-acetylmuramoyl-L-alanyl-D-glutamate(4-) in the intracellular. UDP-N-acetylmuramoyl-L-alanyl-D-glutamate:(L)-meso-2,6-diaminoheptanedioate gamma-ligase (ADP-forming) (EC 6.3.2.13), encoded by SPJ_1494 or MetaCyc_GI12_1404_MONOMER.
- H(+) + ADP + phosphate + UDP-N-acetylmuramoyl-L-alanyl-D-glutamate(4-) <-> UDP-N-acetylmuramoyl-L-alaninate(3-) + ATP + D-glutamate in the intracellular. UDP-N-acetylmuramoyl-L-alanine:D-glutamate ligase(ADP-forming) (EC 6.3.2.9), encoded by SPJ_0638 or MetaCyc_GI12_622_MONOMER.
- H(+) + UDP-N-acetylmuramoyl-L-alaninate(3-) + ADP + phosphate <-> ATP + L-alanine zwitterion + UDP-N-acetyl-alpha-D-muramate in the intracellular. UDP-N-acetylmuramate:L-alanine ligase (ADP-forming) (EC 6.3.2.8), encoded by SPJ_1424 or MetaCyc_GI12_556_MONOMER or MetaCyc_GI12_1396_MONOMER.
- H(+) + NADH(2-) + UDP-N-acetyl-3-O-(1-carboxylatovinyl)-alpha-D-glucosamine <-> UDP-N-acetyl-alpha-D-muramate + NAD(+) in the intracellular. UDP-N-acetylmuramate:NADP+ oxidoreductase (EC 1.1.1.158), encoded by SPJ_1289.
- H(+) + UDP-N-acetyl-3-O-(1-carboxylatovinyl)-alpha-D-glucosamine + NADPH <-> NADP(+) + UDP-N-acetyl-alpha-D-muramate in the intracellular. UDP-N-acetylmuramate:NADP+ oxidoreductase (EC 1.1.1.158), encoded by SPJ_1289 or MetaCyc_GI12_1265_MONOMER.
- H2O + Undecaprenyl diphosphate <-> H(+) + ditrans,octacis-undecaprenyl phosphate + phosphate in the intracellular. undecaprenyl-diphosphate phosphohydrolase (EC 3.6.1.27), encoded by SPJ_0442 or MetaCyc_GI12_434_MONOMER.
- undecaprenyldiphosphonato-N-acetylmuramoyl-L-alanyl-D-gamma-glutamyl-L-lysyl-D-alanyl-D-alanine + UMP(2-) <-> UDP-N-acetyl-alpha-D-muramoyl-L-alanyl-gamma-D-glutamyl-L-lysyl-D-alanyl-D-alanine + ditrans,octacis-undecaprenyl phosphate in the intracellular. UDPMurAc(oyl-L-Ala-D-gamma-Glu-L-Lys-D-Ala-D-Ala):undecaprenyl-phosphate phospho-N-acetylmuramoyl-pentapeptide-transferase (EC 2.7.8.13), encoded by SPJ_0330.
- UDP-N-acetylmuramoyl-L-alanyl-D-glutamyl-6-carboxy-L-lysyl-D-alanyl-D-alanine + ditrans,octacis-undecaprenyl phosphate <-> N-acetylmuramoyl-L-alanyl-D-glutamyl-meso-2,6-diaminopimelyl-D-alanyl-D-alanine-diphosphoundecaprenol + UMP(2-) in the intracellular. UDP-N-acetylmuramoyl-L-alanyl-gamma-D-glutamyl-meso-2,6-diaminopimeloyl-D-alanyl-D-alanine:undecaprenyl-phosphate phospho-N-acetylmuramoyl-pentapeptide-transferase (EC 2.7.8.13), encoded by SPJ_0330 or MetaCyc_GI12_323_MONOMER.
- H(+) + N-acetylmuramoyl-L-alanyl-D-glutamyl-meso-2,6-diaminopimelyl-D-alanyl-D-alanine-diphosphoundecaprenyl-N-acetylglucosamine + UDP <-> N-acetylmuramoyl-L-alanyl-D-glutamyl-meso-2,6-diaminopimelyl-D-alanyl-D-alanine-diphosphoundecaprenol + UDP-N-acetyl-alpha-D-glucosamine(2-) in the intracellular. UDP-N-acetyl-D-glucosamine:undecaprenyl-diphospho-N-acetylmuramoyl-L-alanyl-gamma-D-glutamyl-meso-2,6-diaminopimeloyl-D-alanyl-D-alanine 4-beta-N-acetylglucosaminlytransferase (EC 2.4.1.227), encoded by SPJ_0639 or MetaCyc_GI12_623_MONOMER.
- UDP-N-acetyl-alpha-D-glucosamine(2-) + phosphoenolpyruvate <-> UDP-N-acetyl-3-O-(1-carboxylatovinyl)-alpha-D-glucosamine + phosphate in the intracellular. Phosphoenolpyruvate:UDP-N-acetyl-D-glucosamine 1-carboxyvinyl-transferase (EC 2.5.1.7), encoded by SPJ_1019 or SPJ_1959 or MetaCyc_GI12_999_MONOMER or MetaCyc_GI12_1924_MONOMER.
- H(+) + undecaprenyldiphosphonato-N-acetyl-(N-acetylglucosaminyl)muramoyl-L-alanyl-gamma-D-glutamyl-L-lysyl-D-alanyl-D-alanine + UDP <-> undecaprenyldiphosphonato-N-acetylmuramoyl-L-alanyl-D-gamma-glutamyl-L-lysyl-D-alanyl-D-alanine + UDP-N-acetyl-alpha-D-glucosamine(2-) in the intracellular. UDP-N-acetyl-D-glucosamine:N-acetyl-alpha-D-muramyl(oyl-L-Ala-gamma-D-Glu-L-Lys-D-Ala-D-Ala)-diphosphoundecaprenol 4-beta-N-acetylglucosaminlytransferase (EC 2.4.1.227), encoded by SPJ_0639 or MetaCyc_GI12_623_MONOMER.
- Undecaprenyl-diphospho-N-acetylmuramoyl-(N-acetylglucosamine)-L-alanyl-gamma-D-glutamyl-L-lysyl-(L-alanyl-L-alanyl)-D-alanyl-D-alanine + tRNA(Ala) <-> Undecaprenyl-diphospho-N-acetylmuramoyl-(N-acetylglucosamine)-L-alanyl-gamma-D-glutamyl-L-lysyl-(L-alanyl)-D-alanyl-D-alanine + Ala-tRNA(Ala) in the intracellular. L-alanyl-tRNA:undecaprenyl-diphospho-N-acetylmuramoyl-(N-acetylglucosamine)-L-alanyl-gamma-D-glutamyl-L-lysyl-(L-alanyl)-D-alanyl-D-alanine alanyltransferase (EC 2.3.2.-), encoded by SPJ_0567.
- undecaprenyldiphosphonato-N-acetyl-(N-acetylglucosaminyl)muramoyl-L-alanyl-gamma-D-glutamyl-L-lysyl-D-alanyl-D-alanine + Ala-tRNA(Ala) <-> Undecaprenyl-diphospho-N-acetylmuramoyl-(N-acetylglucosamine)-L-alanyl-gamma-D-glutamyl-L-lysyl-(L-alanyl)-D-alanyl-D-alanine + tRNA(Ala) in the intracellular. L-alanyl-tRNA:undecaprenyl-diphospho-N-acetylmuramoyl-(N-acetylglucosamine)-L-alanyl-gamma-D-glutamyl-L-lysyl-D-alanyl-D-alanine N6-alanyltransferase (EC 2.3.2.10), encoded by SPJ_0566.

Genes: SPJ_1565, MetaCyc_GI12_1535_MONOMER, SPJ_1494, MetaCyc_GI12_1404_MONOMER, SPJ_1424, MetaCyc_GI12_556_MONOMER, MetaCyc_GI12_1396_MONOMER, SPJ_0638, MetaCyc_GI12_622_MONOMER, SPJ_1566, MetaCyc_GI12_1536_MONOMER, SPJ_1019, SPJ_1959, MetaCyc_GI12_999_MONOMER, MetaCyc_GI12_1924_MONOMER, SPJ_1289, MetaCyc_GI12_1265_MONOMER, SPJ_0442, MetaCyc_GI12_434_MONOMER, SPJ_0639, MetaCyc_GI12_623_MONOMER, SPJ_0330, SPJ_1434, MetaCyc_GI12_323_MONOMER, SPJ_0567, SPJ_0566